ecoli_k12-draft (kshitijtandon/fisabio-gapseq-workshop): methyl tert-butyl ether degradation
Organism: an organism or community that the file does not name
21 reactions and 8 genes.

- 2 Acetyl-CoA <-> CoA + Acetoacetyl-CoA in the cytosol. Acetyl-CoA:acetyl-CoA C-acetyltransferase (EC 2.3.1.16, 2.3.1.9), encoded by NP_415915.1 or NP_416728.1 or NP_416844.1 or NP_417321.2 or YP_026272.1.
- NAD + (S)-3-Hydroxybutyryl-CoA <-> H+ + NADH + Acetoacetyl-CoA in the cytosol. (S)-3-Hydroxybutanoyl-CoA:NAD+ oxidoreductase (EC 1.1.1.35), encoded by NP_415913.1 and (NP_416843.1 or NP_418288.1).
- Acetyl-CoA + Butyryl-CoA <-> CoA + 3-Oxohexanoyl-CoA in the cytosol. butanoyl-CoA:acetyl-CoA C-butanoyltransferase (EC 2.3.1.16, 2.3.1.9), encoded by NP_415915.1 or NP_416728.1 or NP_416844.1 or NP_417321.2 or YP_026272.1.
- NAD + (S)-Hydroxyhexanoyl-CoA <-> H+ + NADH + 3-Oxohexanoyl-CoA in the cytosol. (S)-Hydroxyhexanoyl-CoA:NAD+ oxidoreductase (EC 1.1.1.35), encoded by NP_415913.1 and (NP_416843.1 or NP_418288.1).
- NAD + (S)-3-Hydroxyhexadecanoyl-CoA <-> H+ + NADH + 3-Oxopalmitoyl-CoA in the cytosol. (S)-3-Hydroxyhexadecanoyl-CoA:NAD+ oxidoreductase (EC 1.1.1.35), encoded by NP_415913.1 and (NP_416843.1 or NP_418288.1).
- NAD + (S)-3-Hydroxydodecanoyl-CoA <-> H+ + NADH + 3-Oxododecanoyl-CoA in the cytosol. (S)-3-Hydroxydodecanoyl-CoA:NAD+ oxidoreductase (EC 1.1.1.35), encoded by NP_415913.1 and (NP_416843.1 or NP_418288.1).
- NAD + (S)-Hydroxydecanoyl-CoA <-> H+ + NADH + 3-Oxodecanoyl-CoA in the cytosol. (S)-Hydroxydecanoyl-CoA:NAD+ oxidoreductase (EC 1.1.1.35), encoded by NP_415913.1 and (NP_416843.1 or NP_418288.1).
- NAD + (S)-Hydroxyoctanoyl-CoA <-> H+ + NADH + 3-Oxooctanoyl-CoA in the cytosol. (S)-Hydroxyoctanoyl-CoA:NAD+ oxidoreductase (EC 1.1.1.35), encoded by NP_415913.1 and (NP_416843.1 or NP_418288.1).
- NAD + 3alpha,7alpha,24-Trihydroxy-5beta-cholestanoyl-CoA <-> H+ + NADH + 3alpha,7alpha-Dihydroxy-5beta-24-oxocholestanoyl-CoA in the cytosol. 3alpha,7alpha,24-trihydroxy-5beta-cholestanoyl-CoA:NAD+ oxidoreductase (EC 1.1.1.35), encoded by NP_415913.1 and (NP_416843.1 or NP_418288.1).
- NAD + 3alpha,7alpha,12alpha,24-Tetrahydroxy-5beta-cholestanoyl-CoA <-> H+ + NADH + 3alpha,7alpha,12alpha-Trihydroxy-5beta-24-oxocholestanoyl-CoA in the cytosol. 3alpha,7alpha,12alpha,24-tetrahydroxy-5beta-cholestanoyl-CoA:NAD+ oxidoreductase (EC 1.1.1.35), encoded by NP_415913.1 and (NP_416843.1 or NP_418288.1).
- NAD + (24R,25R)-3alpha,7alpha,12alpha,24-Tetrahydroxy-5beta-cholestan-26- oyl-CoA <-> H+ + NADH + 3alpha,7alpha,12alpha-Trihydroxy-5beta-24-oxocholestanoyl-CoA in the cytosol. 3alpha,7alpha,12alpha,24-tetrahydroxy-5beta-cholestanoyl-CoA:NAD+ oxidoreductase (EC 1.1.1.35), encoded by NP_415913.1 and (NP_416843.1 or NP_418288.1).
- NAD + (Hydroxymethylphenyl)succinyl-CoA <-> H+ + NADH + Benzoylsuccinyl-CoA in the cytosol. (3S)-3-Hydroxyacyl-CoA:NAD+ oxidoreductase (EC 1.1.1.35), encoded by NP_415913.1 and (NP_416843.1 or NP_418288.1).
- H+ + NADH + 3-Oxoadipyl-CoA -> NAD + (3S)-3-Hydroxyadipyl-CoA in the cytosol. (S)-3-hydroxyacyl-CoA:NAD+ oxidoreductase (EC 1.1.1.35), encoded by NP_415913.1 and (NP_416843.1 or NP_418288.1).
- NAD + (S)-3-Hydroxyacyl-CoA <-> H+ + NADH + 3-Oxoacyl-CoA in the cytosol. (3S)-3-Hydroxyacyl-CoA:NAD+ oxidoreductase (EC 1.1.1.35), encoded by NP_415913.1 and (NP_416843.1 or NP_418288.1).
- H+ + NADH + 3-Oxotetradecanoyl-CoA -> NAD + (S)-3-Hydroxytetradecanoyl-CoA in the cytosol. (S)-3-Hydroxytetradecanoyl-CoA:NAD+ oxidoreductase (EC 1.1.1.35), encoded by NP_415913.1 and (NP_416843.1 or NP_418288.1).
- NAD + 3-Hydroxy-OPC8-CoA <-> H+ + NADH + 3-Oxo-OPC8-CoA in the cytosol. rxn07680 (EC 1.1.1.35), encoded by NP_415913.1 and (NP_416843.1 or NP_418288.1).
- NAD + 3-Hydroxy-OPC6-CoA <-> H+ + NADH + 3-Oxo-OPC6-CoA in the cytosol. rxn07684 (EC 1.1.1.35), encoded by NP_415913.1 and (NP_416843.1 or NP_418288.1).
- NAD + 3-Hydroxy-OPC4-CoA <-> H+ + NADH + 3-Oxo-OPC4-CoA in the cytosol. rxn07688 (EC 1.1.1.35), encoded by NP_415913.1 and (NP_416843.1 or NP_418288.1).
- NAD + 3-Hydroxy-5-methylhex-4-enoyl-CoA <-> H+ + NADH + 5-Methyl-3-oxo-4-hexenoyl-CoA in the cytosol. 3-hydroxy-5-methylhex-4-enoyl-CoA:NAD+ oxidoreductase (EC 1.1.1.35), encoded by NP_415913.1 and (NP_416843.1 or NP_418288.1).
- NAD + (S)-3-Hydroxyoctadecanoyl-CoA -> H+ + NADH + 3-Oxostearoyl-CoA in the cytosol. 3-hydroxyacyl-CoA dehydrogenase (3-oxooctadecanoyl-CoA) (EC 1.1.1.35), encoded by NP_415913.1 and (NP_416843.1 or NP_418288.1).
- NAD + (2R)-3-hydroxy-2-methylpropanoate <-> H+ + NADH + (2S)-2-methyl-3-oxopropanoate in the cytosol. 3-Hydroxy-2-methylpropanoate:NAD+ oxidoreductase (EC 1.1.1.35), encoded by NP_415913.1 and (NP_416843.1 or NP_418288.1).